2702.442 (emmamglass/bacterialvaginosis_interactions): Glycolysis / Gluconeogenesis
Organism: Gardnerella vaginalis
18 reactions and 30 genes.
The model file names no subsystems; reactions are grouped by the subsystem or pathway that their identifiers have in BiGG, VMH, KEGG or MetaCyc, so a group may be only a fragment of its pathway.
Gene identifiers with a prefix, such as gvg:HMPREF0421_21170, appear to be sequence matches in KEGG and can belong to other species.

- D-Glucose <-> beta-D-Glucose in the cytosol. Aldose 1-epimerase (EC 5.1.3.3), encoded by gvg:HMPREF0421_21170.
- ATP + beta-D-Glucose <-> beta-D-Glucose 6-phosphate + ADP + H+ in the cytosol. Glucokinase (EC 2.7.1.1, 2.7.1.2), encoded by cth:Cthe_0390 or tto:Thethe_01622 or art:Arth_0580 or pmo:Pmob_0855 or gvg:HMPREF0421_20897 or gvh:HMPREF9231_0053.
- D-glucose-6-phosphate <-> beta-D-Glucose 6-phosphate in the cytosol. Glucose-6-Phosphate Isomerase (EC 5.1.3.15, 5.3.1.9), encoded by gvh:HMPREF9231_0314 or vei:Veis_4222.
- beta-D-Glucose 6-phosphate <-> D-fructose-6-phosphate in the cytosol. Glucose-6-Phosphate Isomerase (EC 5.3.1.9), encoded by gvh:HMPREF9231_0314 or vei:Veis_4222.
- 3-Phosphoglycerate <-> 2-Phospho-D-glycerate in the cytosol. 2-Phospho-D-glycerate 2,3-phosphomutase (EC 5.4.2.1, 5.4.2.11, 5.4.2.12), encoded by ccz:CCALI_02366 or gvg:HMPREF0421_20538 or bths:CNY62_11350 or bcho:BcFMB_06125 or mib:UY43_C0001G0586.
- 2-Phospho-D-glycerate <-> H2O + Phosphoenolpyruvate in the cytosol. 14-3-2-protein (EC 4.2.1.11), encoded by gvg:HMPREF0421_20718.
- ADP + Phosphoenolpyruvate + H+ <-> ATP + Pyruvate in the cytosol. ATP:pyruvate 2-O-phosphotransferase (EC 2.7.1.40), encoded by gvg:HMPREF0421_20976.
- L-Lactate + NAD <-> NADH + Pyruvate + H+ in the cytosol. (S)-Lactate:NAD+ oxidoreductase (EC 1.1.1.27), encoded by gvh:HMPREF9231_0845 or gvg:HMPREF0421_20527.
- Pyruvate + TPP + H+ -> CO2 + 2-Hydroxyethyl-ThPP in the cytosol. pyruvate dehydrogenase E1 component alpha subunit (EC 1.2.4.1, 2.2.1.6, 4.1.1.1), encoded by gvh:HMPREF9231_0674.
- 1,6-di-O-phosphonato-beta-D-fructofuranose <-> Glycerone-phosphate + Glyceraldehyde3-phosphate in the cytosol. 1,6-Diphosphofructose aldolase (EC 4.1.2.13), encoded by gvg:HMPREF0421_20056.
- Glyceraldehyde3-phosphate <-> Glycerone-phosphate in the cytosol. Triosephosphate Isomerase (EC 5.3.1.1), encoded by gvg:HMPREF0421_20768 or tgy:X802_05030.
- NAD + Phosphate + Glyceraldehyde3-phosphate <-> 1,3-Bisphospho-D-glycerate + NADH + H+ in the cytosol. 3-phosphoglyceraldehyde dehydrogenase (EC 1.2.1.12, 1.2.1.59), encoded by gvg:HMPREF0421_21168.
- ATP + 3-Phosphoglycerate <-> ADP + 1,3-Bisphospho-D-glycerate in the cytosol. 3-PGK (EC 2.7.2.3), encoded by dsd:GD606_04755 or gvg:HMPREF0421_20767.
- Ethanol + NAD <-> NADH + H+ + Acetaldehyde in the cytosol. ALCOHOL-DEHYDROG-RXN (EC 1.1.1.1, 1.1.1.71), encoded by gvg:HMPREF0421_21285 or gvg:HMPREF0421_20841.
- Glucose-1-phosphate <-> D-glucose-6-phosphate in the cytosol. Phosphoglucomutase (EC 5.4.2.2, 5.4.2.5), encoded by stur:STURON_00823 or gvg:HMPREF0421_20388.
- H2O + Glucose-1-phosphate -> Phosphate + ALPHA-D-GLUCOSE in the cytosol. Alpha-D-Glucose-1-Phosphate Phosphohydrolase (EC 3.1.3.10), encoded by gvh:HMPREF9231_1023.
- ATP + ALPHA-D-GLUCOSE <-> 6-O-phosphonato-alpha-D-glucopyranose + ADP + H+ in the cytosol. ATP:alpha-D-glucose 6-phosphotransferase (EC 2.7.1.1, 2.7.1.2), encoded by cth:Cthe_0390 or tto:Thethe_01622 or art:Arth_0580 or pmo:Pmob_0855 or gvg:HMPREF0421_20897 or gvh:HMPREF9231_0053.
- 6-O-phosphonato-alpha-D-glucopyranose <-> 6-O-phosphonato-beta-D-fructofuranose in the cytosol. RXN-6182 (EC 5.3.1.9), encoded by gvh:HMPREF9231_0314 or vei:Veis_4222.